Nucleotide sugar metabolism in Escherichia coli KTE25
Subsystem of AGORA2 Escherichia coli KTE25, a genome-scale metabolic model of Escherichia coli KTE25, version 2.01. It holds 6 reactions and 18 genes.

reaction | equation | compartment | EC | gene rule | PMID
AGPGT: GTP:alpha-D-glucose-1-phosphate guanylyltransferase | D-Glucose 1-phosphate + GTP + H+ => GDP-glucose + Diphosphate | cytosol | - | WP_000030761.1 or WP_000011610.1 or WEI_RS14990 or WEI_RS04640 | -
DDOGE: CDP-3,6-dideoxy-D-glucose 2-epimerase | CDP-3,6-dideoxy-D-glucose <=> CDP-3,6-dideoxy-D-mannose | cytosol | - | WP_000866670.1 or WP_032144273.1 or WEI_RS00445 or WEI_RS04615 | -
G1PAT: ADP:glucose-1-phosphate adenylyltransferase | ADP + D-Glucose 1-phosphate + H+ <=> ADP alpha-D-glucoside(2-) + phosphate | cytosol | - | WP_001090361.1 | -
G1PTT: Glucose-1-Phosphate Thymidylyltransferase | dTTP + D-Glucose 1-phosphate + H+ => dTDP-glucose(2-) + Diphosphate | cytosol | 2.7.7.24 | WP_000857516.1 or WEI_RS09705 or WEI_RS00430 | -
TDPGDH: DTDPglucose 4, 6-Dehydratase | dTDP-glucose(2-) => dTDP-4-dehydro-6-deoxy-alpha-D-glucose(2-) + H2O | cytosol | 4.2.1.46 | WEI_RS00435 or WEI_RS09695 or WP_000699403.1 or WP_001525948.1 | -
R5PPT: ATP:D-ribose-5-phosphate 1-phosphotransferase | ATP + alpha-D-Ribose 5-phosphate <=> ADP + H+ + D-Ribose 1,5-bisphosphate | cytosol | - | WP_000068076.1 or WEI_RS13280 | -